One subsystem of Generated from BioCyc Pathway/Genome Database (bernardnguyen/RetSynth), a genome-scale metabolic model of an organism or community that the file does not name: 4 reactions and 7 genes.

1. RXN-16079, EC 2.3.1.-
   malonyl-CoA + arachidonoyl-CoA + H+ -> 3-oxo adrenoyl-CoA + CoA + CO2  (CCO-CYTOSOL)
   Genes: (G-43790) or (ENSG00000096256) or (HS00335)

2. RXN-16112, EC 1.1.1.330
   3-oxo adrenoyl-CoA + NADPH + H+ -> (3R)-hydroxy-adrenoyl-CoA + NADP+  (CCO-CYTOSOL)

3. RXN-16113, EC 4.2.1.134
   (3R)-hydroxy-adrenoyl-CoA -> trans-adre-2-enoyl-CoA + H2O  (CCO-CYTOSOL)
   Genes: () or (G-15311) or (HS05792) or (YKR009C) or (G-43701)

4. RXN-16114, EC 1.3.1.93
   trans-adre-2-enoyl-CoA + NADPH + H+ -> adrenoyl-CoA + NADP+  (CCO-CYTOSOL)

Genes: G-15311, HS05792, YKR009C, G-43701, G-43790, ENSG00000096256, HS00335

Subsystem: PWY-7726, PWY-7728